Fatty acid metabolism in an organism or community that the file does not name (part 8 of 10)
Subsystem of iPicre1230 (pnnl/p_celeri_GEM), a genome-scale metabolic model of an organism or community that the file does not name. It holds 2265 reactions and 159 genes.

- CTP + pa1802219Z => cdp12dgr1802219Z + Diphosphate in the chloroplast. CDPDAGS1802219Z, encoded by Pren_g08380 or Pren_g07068.
- cdp12dgr1802219Z + myo-Inositol => CMP + pail1802219Z in the chloroplast. CDIPT1802219Zh, encoded by Pren_g08380 or Pren_g07068.
- ATP + pail1802219Z => ADP + H+ + pail3p1802219Z in the chloroplast. PAIL3P1802219Z_KINASE, encoded by Pren_g06000 or Pren_g02202.
- H2O + pail3p1802219Z => pail1802219Z + Phosphate in the chloroplast. PAIL1802219Z, encoded by Pren_g07345 or Pren_g08889 or Pren_g08050.
- ATP + pail1802219Z => ADP + H+ + pail4p1802219Z in the chloroplast. PAIL4P1802219Z, encoded by Pren_g05312 and Pren_g05623 and Pren_g04727.
- ATP + pail4p1802219Z => ADP + H+ + pail34p1802219Z in the chloroplast. PAIL34P1802219Z, encoded by Pren_g05312 and Pren_g05623 and Pren_g04727.
- H2O + pail34p1802219Z => pail4p1802219Z + Phosphate in the chloroplast. PAIL34P1802219Z_PHOSPHATASE, encoded by Pren_g06108 or Pren_g10217.
- ATP + pail4p1802219Z => ADP + H+ + pail45p1802219Z in the chloroplast. PAIL45P1802219Z_KINASE, encoded by Pren_g03383 or Pren_g06439.
- H2O + pail45p1802219Z => 12dgr1802219Z + 1D-myo-Inositol 1,4,5-trisphosphate in the chloroplast. 12DGR1802219Z_PI, encoded by Pren_g10621.
- ATP + pail45p1802219Z => ADP + H+ + pail345p1802219Z in the chloroplast. PAIL345P1802219Z, encoded by Pren_g03383 or Pren_g06439.
- H2O + pail345p1802219Z => pail45p1802219Z + Phosphate in the chloroplast. PAIL345P1802219Z_PTEN, encoded by Pren_g06108 or Pren_g10217.
- H2O + pail45p1802219Z => pail5p1802219Z + Phosphate in the chloroplast. PAIL5P1802219Z, encoded by Pren_g06108 or Pren_g10217.
- ATP + pail5p1802219Z => ADP + H+ + pail45p1802219Z in the chloroplast. PAIL45P1802219Z, encoded by Pren_g05312 and Pren_g05623 and Pren_g04727.
- ATP + pail3p1802219Z => ADP + H+ + pail35p1802219Z in the chloroplast. PAIL35P1802219Z, encoded by Pren_g02946 or Pren_g00418.
- H2O + pail35p1802219Z => pail3p1802219Z + Phosphate in the chloroplast. PAIL3P1802219Z, encoded by Pren_g06108 or Pren_g10217.
- H2O + pail35p1802219Z => pail5p1802219Z + Phosphate in the chloroplast. PAIL5P1802219Z_PHOSPHATASE, encoded by Pren_g06108 or Pren_g10217.
- NADH + O2 + Stearoyl-CoA (n-C18:0CoA) => acoa18112Z + 2 H2O + NAD+ in the chloroplast. DESAT18112Z, encoded by Pren_g04655 or Pren_g11096 or Pren_g07576.
- NADH + O2 + Stearoyl-CoA (n-C18:0CoA) => acoa1816Z + 2 H2O + NAD+ in the chloroplast. DESAT1816Z, encoded by Pren_g04655 or Pren_g11096 or Pren_g07576.
- NADH + O2 + Stearoyl-CoA (n-C18:0CoA) => acoa1819Z + 2 H2O + NAD+ in the chloroplast. DESAT1819Z_h, encoded by Pren_g04655 or Pren_g11096 or Pren_g07576.
- 4 H+ + Malonyl-[acyl-carrier protein] + Octadecanoyl-ACP (n-C18:0ACP) => acyl carrier protein + arachACP + CO2 + H2O in the chloroplast. FACOAL200_ACP, encoded by Pren_g02033 or Pren_g01367.
- arachACP + H2O => acyl carrier protein + arach in the chloroplast. FA200ACPHi, encoded by Pren_g03354 or Pren_g06473.
- arachACP [chloroplast] + 4 H+ [chloroplast] + Malonyl-[acyl-carrier protein] [chloroplast] => acyl carrier protein [chloroplast] + CO2 [chloroplast] + docosaACP [chloroplast] + H2O [cytosol]. FACOAL220_ACP, encoded by Pren_g02033 or Pren_g01367.
- docosaACP + H2O => acyl carrier protein + docosac in the chloroplast. FA220ACPHi, encoded by Pren_g03354 or Pren_g06473.
- docosac + 2 Reduced ferredoxin + 2 H+ + O2 => ac2213Z + 2 Oxidized ferredoxin + 2 H2O in the chloroplast. DESATAC2213Z[h], encoded by Pren_g03010 or Pren_g06808.
- ac2213Z + 2 Reduced ferredoxin + 2 H+ + O2 => ac2223Z6Z + 2 Oxidized ferredoxin + 2 H2O in the chloroplast. DESATAC2223Z6Z[h], encoded by Pren_g03010 or Pren_g06808.
- ac2223Z6Z + 2 Reduced ferredoxin + 2 H+ + O2 => ac2233Z6Z9Z + 2 Oxidized ferredoxin + 2 H2O in the chloroplast. DESATAC2233Z6Z9Z[h], encoded by Pren_g03010 or Pren_g06808.
- ac2233Z6Z9Z + 2 Reduced ferredoxin + 2 H+ + O2 => ac2243Z6Z9Z12Z + 2 Oxidized ferredoxin + 2 H2O in the chloroplast. DESATAC2243Z6Z9Z12Z[h], encoded by Pren_g05528 or Pren_g11208.
- ac2243Z6Z9Z12Z + 2 Reduced ferredoxin + 2 H+ + O2 => ac2253Z6Z9Z12Z15Z + 2 Oxidized ferredoxin + 2 H2O in the chloroplast. DESATAC2253Z6Z9Z12Z15Z[h], encoded by Pren_g05528 or Pren_g11208.
- ac2253Z6Z9Z12Z15Z + 2 Reduced ferredoxin + 2 H+ + O2 => ac2263Z6Z9Z12Z15Z18Z + 2 Oxidized ferredoxin + 2 H2O in the chloroplast. DESATAC2263Z6Z9Z12Z15Z18Z[h], encoded by Pren_g05528 or Pren_g11208.
- ac2263Z6Z9Z12Z15Z18Z + ATP + CoA => acoa2263Z6Z9Z12Z15Z18Z + AMP + Diphosphate in the chloroplast. AC2263Z6Z9Z12Z15Z18Z_OXIDATION, encoded by Pren_g02054 or Pren_g01346.
- ac2243Z6Z9Z12Z + 2 Reduced ferredoxin + 2 H+ + O2 => ac2256Z9Z12Z15Z18Z + 2 Oxidized ferredoxin + 2 H2O in the chloroplast. DESATAC2256Z9Z12Z15Z18Z[h], encoded by Pren_g05528 or Pren_g11208.
- ac2256Z9Z12Z15Z18Z + ATP + CoA => acoa2256Z9Z12Z15Z18Z + AMP + Diphosphate in the chloroplast. AC2256Z9Z12Z15Z18Z_OXIDATION, encoded by Pren_g02054 or Pren_g01346.
- 1butag3p + acoa2256Z9Z12Z15Z18Z + 2 H+ => 12dgr402256Z9Z12Z15Z18Zg3p + CoA in the chloroplast. 12DGR402256Z9Z12Z15Z18ZG3P_ACYLTRANSFERASE1, encoded by Pren_g04974 or Pren_g07894.
- 12dgr402256Z9Z12Z15Z18Zg3p + H2O => 12dgr402256Z9Z12Z15Z18Z + Phosphate in the chloroplast. 12DGR402256Z9Z12Z15Z18Z_PHOSPHATIDATEPHOSPHATASE1, encoded by Pren_g08380.
- acoa2256Z9Z12Z15Z18Z + Glycerol 3-phosphate => 1docosapenta(6Z9Z12Z15Z18Z)g3p + CoA in the chloroplast. 1DOCOSAPENTA(6Z9Z12Z15Z18Z)G3P_ACYLTRANSFERASE1, encoded by Pren_g04974 or Pren_g07894.
- 1pentadecag3p + acoa2256Z9Z12Z15Z18Z => 12dgr1502256Z9Z12Z15Z18Zg3p + CoA in the chloroplast. 12DGR1502256Z9Z12Z15Z18ZG3P_ACYLTRANSFERASE1, encoded by Pren_g04974 or Pren_g07894.
- 12dgr1502256Z9Z12Z15Z18Zg3p + H2O => 12dgr1502256Z9Z12Z15Z18Z + Phosphate in the chloroplast. 12dgr1502256Z9Z12Z15Z18Z_PHOSPHATIDATEPHOSPHATASE1, encoded by Pren_g08380.
- 12dgr1502256Z9Z12Z15Z18Z + cdpea => CMP + pe1502256Z9Z12Z15Z18Z in the chloroplast. ETHAPT1502256Z9Z12Z15Z18Zh, encoded by Pren_g06295.
- 1heptdecag3p + acoa2256Z9Z12Z15Z18Z => 12dgr1702256Z9Z12Z15Z18Zg3p + CoA in the chloroplast. 12DGR1702256Z9Z12Z15Z18ZG3P_ACYLTRANSFERASE1, encoded by Pren_g04974 or Pren_g07894.
- 12dgr1702256Z9Z12Z15Z18Zg3p + H2O => 12dgr1702256Z9Z12Z15Z18Z + Phosphate in the chloroplast. 12dgr1702256Z9Z12Z15Z18Z_PHOSPHATIDATEPHOSPHATASE1, encoded by Pren_g08380.
- 12dgr1702256Z9Z12Z15Z18Z + cdpea => CMP + pe1702256Z9Z12Z15Z18Z in the chloroplast. ETHAPT1702256Z9Z12Z15Z18Zh, encoded by Pren_g06295.
- docosac + 2 Reduced ferredoxin + 2 H+ + O2 => ac2216Z + 2 Oxidized ferredoxin + 2 H2O in the chloroplast. DESATAC2216Z[h], encoded by Pren_g03010 or Pren_g06808.
- ac2216Z + 2 Reduced ferredoxin + 2 H+ + O2 => ac2226Z9Z + 2 Oxidized ferredoxin + 2 H2O in the chloroplast. DESATAC2226Z9Z[h], encoded by Pren_g03010 or Pren_g06808.
- docosac + 2 Reduced ferredoxin + 2 H+ + O2 => ac2219Z + 2 Oxidized ferredoxin + 2 H2O in the chloroplast. DESATAC2219Z[h], encoded by Pren_g03010 or Pren_g06808.
- ac2219Z + ATP + CoA => acoa2219Z + AMP + Diphosphate in the chloroplast. AC2219Z_OXIDATION, encoded by Pren_g02054 or Pren_g01346.
- 1butag3p + acoa2219Z + 2 H+ => 12dgr402219Zg3p + CoA in the chloroplast. 12DGR402219ZG3P_ACYLTRANSFERASE1, encoded by Pren_g04974 or Pren_g07894.
- 12dgr402219Zg3p + H2O => 12dgr402219Z + Phosphate in the chloroplast. 12DGR402219Z_PHOSPHATIDATEPHOSPHATASE1, encoded by Pren_g08380.
- 12dgr402219Z + acoa2319Z => CoA + Triacylglycerol (4:0/22:19Z/23:19Z) in the chloroplast. TG402219Z2319Z, encoded by Pren_g03772 or Pren_g12060.
- acoa2219Z + Glycerol 3-phosphate => 1docos(9Z)g3p + CoA in the chloroplast. 1DOCOS(9Z)G3P_ACYLTRANSFERASE1, encoded by Pren_g04974 or Pren_g07894.
- acoa2219Z [chloroplast] <=> acoa2219Z(2O) [endoplasmic reticulum]. acoa2219Z(2O)_TR, no gene assigned.
- acoa2219Z(2O) + Sphinganine => CoA + dhcrm2219Z1819Z(2O) + H+ in the endoplasmic reticulum. DHCER2219Z_1819Z2O, encoded by Pren_g03182 or Pren_g06639.
- dhcrm2219Z1819Z(2O) + 2 H+ + NADPH + O2 => crm2219Z1819Z(2O) + 2 H2O + NADP+ in the endoplasmic reticulum. CER2219Z_1819Z2O_SYN, encoded by Pren_g11156 or Pren_g08681.
- 1octadecetri(9Z12Z15Z)g3p + acoa2219Z => CoA + pa1839Z12Z15Z2219Z in the chloroplast. AGPAT1839Z12Z15Z2219Z[h], encoded by Pren_g10940 or Pren_g08887.
- CTP + pa1839Z12Z15Z2219Z => cdp12dgr1839Z12Z15Z2219Z + Diphosphate in the chloroplast. CDPDAGS1839Z12Z15Z2219Z, encoded by Pren_g08380 or Pren_g07068.
- cdp12dgr1839Z12Z15Z2219Z + myo-Inositol => CMP + pail1839Z12Z15Z2219Z in the chloroplast. CDIPT1839Z12Z15Z2219Zh, encoded by Pren_g08380 or Pren_g07068.
- ATP + pail1839Z12Z15Z2219Z => ADP + H+ + pail3p1839Z12Z15Z2219Z in the chloroplast. PAIL3P1839Z12Z15Z2219Z_KINASE, encoded by Pren_g06000 or Pren_g02202.
- H2O + pail3p1839Z12Z15Z2219Z => pail1839Z12Z15Z2219Z + Phosphate in the chloroplast. PAIL1839Z12Z15Z2219Z, encoded by Pren_g07345 or Pren_g08889 or Pren_g08050.
- ATP + pail1839Z12Z15Z2219Z => ADP + H+ + pail4p1839Z12Z15Z2219Z in the chloroplast. PAIL4P1839Z12Z15Z2219Z, encoded by Pren_g05312 and Pren_g05623 and Pren_g04727.
- ATP + pail4p1839Z12Z15Z2219Z => ADP + H+ + pail34p1839Z12Z15Z2219Z in the chloroplast. PAIL34P1839Z12Z15Z2219Z, encoded by Pren_g05312 and Pren_g05623 and Pren_g04727.
- H2O + pail34p1839Z12Z15Z2219Z => pail4p1839Z12Z15Z2219Z + Phosphate in the chloroplast. PAIL34P1839Z12Z15Z2219Z_PHOSPHATASE, encoded by Pren_g06108 or Pren_g10217.
- ATP + pail4p1839Z12Z15Z2219Z => ADP + H+ + pail45p1839Z12Z15Z2219Z in the chloroplast. PAIL45P1839Z12Z15Z2219Z_KINASE, encoded by Pren_g03383 or Pren_g06439.
- H2O + pail45p1839Z12Z15Z2219Z => 12dgr1839Z12Z15Z2219Z + 1D-myo-Inositol 1,4,5-trisphosphate in the chloroplast. 12DGR1839Z12Z15Z2219Z_PI, encoded by Pren_g10621.
- ATP + pail45p1839Z12Z15Z2219Z => ADP + H+ + pail345p1839Z12Z15Z2219Z in the chloroplast. PAIL345P1839Z12Z15Z2219Z, encoded by Pren_g03383 or Pren_g06439.
- H2O + pail345p1839Z12Z15Z2219Z => pail45p1839Z12Z15Z2219Z + Phosphate in the chloroplast. PAIL345P1839Z12Z15Z2219Z_PTEN, encoded by Pren_g06108 or Pren_g10217.
- H2O + pail45p1839Z12Z15Z2219Z => pail5p1839Z12Z15Z2219Z + Phosphate in the chloroplast. PAIL5P1839Z12Z15Z2219Z, encoded by Pren_g06108 or Pren_g10217.
- ATP + pail5p1839Z12Z15Z2219Z => ADP + H+ + pail45p1839Z12Z15Z2219Z in the chloroplast. PAIL45P1839Z12Z15Z2219Z, encoded by Pren_g05312 and Pren_g05623 and Pren_g04727.
- ATP + pail3p1839Z12Z15Z2219Z => ADP + H+ + pail35p1839Z12Z15Z2219Z in the chloroplast. PAIL35P1839Z12Z15Z2219Z, encoded by Pren_g02946 or Pren_g00418.
- H2O + pail35p1839Z12Z15Z2219Z => pail3p1839Z12Z15Z2219Z + Phosphate in the chloroplast. PAIL3P1839Z12Z15Z2219Z, encoded by Pren_g06108 or Pren_g10217.
- H2O + pail35p1839Z12Z15Z2219Z => pail5p1839Z12Z15Z2219Z + Phosphate in the chloroplast. PAIL5P1839Z12Z15Z2219Z_PHOSPHATASE, encoded by Pren_g06108 or Pren_g10217.
- acoa2219Z + NADH + O2 => acoa2229Z12Z + 2 H2O + NAD+ in the chloroplast. DESAT2229Z12Z, encoded by Pren_g04655 or Pren_g11096 or Pren_g07576.
- ac2219Z + 2 Reduced ferredoxin + 2 H+ + O2 => ac2229Z12Z + 2 Oxidized ferredoxin + 2 H2O in the chloroplast. DESATAC2229Z12Z[h], encoded by Pren_g03010 or Pren_g06808.
- ATP + CoA + docosac => AMP + docoscoa + Diphosphate in the chloroplast. FACOAL220h, encoded by Pren_g05058.
- 1decag3p + docoscoa => 12dgr100220g3p + CoA in the chloroplast. 12DGR100220G3P_ACYLTRANSFERASE1, encoded by Pren_g04974 or Pren_g07894.
- 12dgr100220g3p + H2O => 12dgr100220 + Phosphate in the chloroplast. 12DGR100220_PHOSPHATIDATEPHOSPHATASE1, encoded by Pren_g08380.
- docoscoa + Glycerol 3-phosphate => 1docosg3p + CoA in the chloroplast. 1DOCOSG3P_ACYLTRANSFERASE1, encoded by Pren_g04974 or Pren_g07894.
- 1docosg3p + alpha-Linolenoyl-CoA => CoA + pa2201839Z12Z15Z in the chloroplast. AGPAT2201839Z12Z15Z[h], encoded by Pren_g10940 or Pren_g08887.
- CTP + pa2201839Z12Z15Z => cdp12dgr2201839Z12Z15Z + Diphosphate in the chloroplast. CDPDAGS2201839Z12Z15Z, encoded by Pren_g08380 or Pren_g07068.
- cdp12dgr2201839Z12Z15Z + myo-Inositol => CMP + pail2201839Z12Z15Z in the chloroplast. CDIPT2201839Z12Z15Zh, encoded by Pren_g08380 or Pren_g07068.
- ATP + pail2201839Z12Z15Z => ADP + H+ + pail3p2201839Z12Z15Z in the chloroplast. PAIL3P2201839Z12Z15Z_KINASE, encoded by Pren_g06000 or Pren_g02202.
- H2O + pail3p2201839Z12Z15Z => pail2201839Z12Z15Z + Phosphate in the chloroplast. PAIL2201839Z12Z15Z, encoded by Pren_g07345 or Pren_g08889 or Pren_g08050.
- ATP + pail2201839Z12Z15Z => ADP + H+ + pail4p2201839Z12Z15Z in the chloroplast. PAIL4P2201839Z12Z15Z, encoded by Pren_g05312 and Pren_g05623 and Pren_g04727.
- ATP + pail4p2201839Z12Z15Z => ADP + H+ + pail34p2201839Z12Z15Z in the chloroplast. PAIL34P2201839Z12Z15Z, encoded by Pren_g05312 and Pren_g05623 and Pren_g04727.
- H2O + pail34p2201839Z12Z15Z => pail4p2201839Z12Z15Z + Phosphate in the chloroplast. PAIL34P2201839Z12Z15Z_PHOSPHATASE, encoded by Pren_g06108 or Pren_g10217.
- ATP + pail4p2201839Z12Z15Z => ADP + H+ + pail45p2201839Z12Z15Z in the chloroplast. PAIL45P2201839Z12Z15Z_KINASE, encoded by Pren_g03383 or Pren_g06439.
- H2O + pail45p2201839Z12Z15Z => 12dgr2201839Z12Z15Z + 1D-myo-Inositol 1,4,5-trisphosphate in the chloroplast. 12DGR2201839Z12Z15Z_PI, encoded by Pren_g10621.
- ATP + pail45p2201839Z12Z15Z => ADP + H+ + pail345p2201839Z12Z15Z in the chloroplast. PAIL345P2201839Z12Z15Z, encoded by Pren_g03383 or Pren_g06439.
- H2O + pail345p2201839Z12Z15Z => pail45p2201839Z12Z15Z + Phosphate in the chloroplast. PAIL345P2201839Z12Z15Z_PTEN, encoded by Pren_g06108 or Pren_g10217.
- H2O + pail45p2201839Z12Z15Z => PAIL5P 22:0/18:3(9Z,12Z,15Z) + Phosphate in the chloroplast. PAIL5P2201839Z12Z15Z, encoded by Pren_g06108 or Pren_g10217.
- ATP + PAIL5P 22:0/18:3(9Z,12Z,15Z) => ADP + H+ + pail45p2201839Z12Z15Z in the chloroplast. PAIL45P2201839Z12Z15Z, encoded by Pren_g05312 and Pren_g05623 and Pren_g04727.
- ATP + pail3p2201839Z12Z15Z => ADP + H+ + pail35p2201839Z12Z15Z in the chloroplast. PAIL35P2201839Z12Z15Z, encoded by Pren_g02946 or Pren_g00418.
- H2O + pail35p2201839Z12Z15Z => pail3p2201839Z12Z15Z + Phosphate in the chloroplast. PAIL3P2201839Z12Z15Z, encoded by Pren_g06108 or Pren_g10217.
- H2O + pail35p2201839Z12Z15Z => PAIL5P 22:0/18:3(9Z,12Z,15Z) + Phosphate in the chloroplast. PAIL5P2201839Z12Z15Z_PHOSPHATASE, encoded by Pren_g06108 or Pren_g10217.
- 1decag3p + docoscoa => CoA + pa100220 in the chloroplast. AGPAT100220[h], encoded by Pren_g10940 or Pren_g08887.
- CTP + pa100220 => cdp12dgr100220 + Diphosphate in the chloroplast. CDPDAGS100220, encoded by Pren_g08380 or Pren_g07068.
- cdp12dgr100220 + pg100220 => clpn100220100220 + CMP in the chloroplast. CLPN100220100220_SYN, encoded by Pren_g00209.
- clpn100220100220 + H2O => pa100220 + pg100220 in the chloroplast. CLPN100220100220HYDROLASE, encoded by Pren_g05329 or Pren_g11409.
- cdp12dgr100220 + Glycerol 3-phosphate => CMP + pgp100220 in the chloroplast. PGPS100220H, encoded by Pren_g08380 or Pren_g07068.
- H2O + pgp100220 => 2 H+ + pg100220 + Phosphate in the chloroplast. PGPP100220H, encoded by Pren_g01867 and Pren_g00791.
- docoscoa [chloroplast] <=> docoscoa [cytosol]. docoscoa_TRANSFERASE1, no gene assigned.
- docoscoa [chloroplast] <=> docoscoa(O) [endoplasmic reticulum]. docoscoa(O)_TR, no gene assigned.
- docoscoa(O) + Sphinganine => CoA + dhcrm200220(O) + H+ in the endoplasmic reticulum. DHCER200_220O, encoded by Pren_g03182 or Pren_g06639.
- dhcrm200220(O) + 6 H+ + NADPH + O2 => crm200220(O) + 2 H2O + NADP+ in the endoplasmic reticulum. CER200_220O_SYN, encoded by Pren_g11156 or Pren_g08681.
- docoscoa + NADH + O2 => acoa2219Z + 2 H2O + NAD+ in the chloroplast. DESAT2219Z, encoded by Pren_g04655 or Pren_g11096 or Pren_g07576.
- docosaACP [chloroplast] + 4 H+ [chloroplast] + Malonyl-[acyl-carrier protein] [chloroplast] => acyl carrier protein [chloroplast] + CO2 [chloroplast] + H2O [cytosol] + ttcosaACP [chloroplast]. FACOAL240_ACP, encoded by Pren_g02033 or Pren_g01367.
- H2O + ttcosaACP => acyl carrier protein + Lignoceric acid in the chloroplast. FA240ACPHi, encoded by Pren_g03354 or Pren_g06473.
- 4 H+ + Malonyl-[acyl-carrier protein] + ttcosaACP => acyl carrier protein + CO2 + H2O + hexacosaACP in the chloroplast. FACOAL260_ACP, encoded by Pren_g02033 or Pren_g01367.
- H2O + hexacosaACP => acyl carrier protein + hexc in the chloroplast. FA260ACPHi, encoded by Pren_g03354 or Pren_g06473.
- 2 Reduced ferredoxin + 2 H+ + hexc + O2 => ac2619Z + 2 Oxidized ferredoxin + 2 H2O in the chloroplast. DESATAC2619Z[h], encoded by Pren_g03010 or Pren_g06808.
- ac2619Z + ATP + CoA => acoa2619Z + AMP + Diphosphate in the chloroplast. AC2619Z_OXIDATION, encoded by Pren_g02054 or Pren_g01346.
- acoa2619Z + Glycerol 3-phosphate => 1hexacosa(9Z)g3p + CoA in the chloroplast. 1HEXACOSA(9Z)G3P_ACYLTRANSFERASE1, encoded by Pren_g04974 or Pren_g07894.
- acoa2619Z [chloroplast] <=> acoa2619Z [cytosol]. ACOA2619Z_TrC, no gene assigned.
- acoa2619Z + Glycerol 3-phosphate => 1hexacosa(9Z)g3p + CoA in the cytosol. 1HEXACOSA(9Z)G3P_ACYLTRANSFERASE, encoded by Pren_g00594 or Pren_g01663.
- 1hexacosa(9Z)g3p + Octanoyl-CoA (n-C8:0CoA) => 12dgr2619Z80g3p + CoA in the cytosol. 12DGR2619Z80G3P_ACYLTRANSFERASE, encoded by Pren_g00594 or Pren_g01663.
- 12dgr2619Z80g3p + H2O => 12dgr2619Z80 + Phosphate in the cytosol. 12DGR2619Z80G3P_PHOSPHATIDATEPHOSPHATASE, encoded by Pren_g08380.
- 12dgr2619Z80 + cdpchol => CMP + H+ + pchol2619Z80 in the cytosol. PCHOL2619Z80_SYN, encoded by Pren_g00804 or Pren_g01880.
- 2 H2O + pchol2619Z80 => ac2619Z + D-glyceraldehyde 3-phosphate + octanoate (n-C8:0) in the cytosol. PCHOL2619Z80_ACYLHYDROLASE, encoded by Pren_g05409 or Pren_g11327.
- ac2619Z + ATP + CoA => acoa2619Z + AMP + Diphosphate in the cytosol. AC2619Z_OXIDATION1, encoded by Pren_g02054 or Pren_g01346.
- octanoate (n-C8:0) [cytosol] <=> octanoate (n-C8:0) [chloroplast]. AC80_TrH, no gene assigned.
- 2 Reduced ferredoxin + 2 H+ + O2 + octanoate (n-C8:0) => ac813Z + 2 Oxidized ferredoxin + 2 H2O in the chloroplast. DESATAC813Z[h], encoded by Pren_g05528 or Pren_g11208.
- ac813Z + ATP + CoA => acoa813Z + AMP + Diphosphate in the chloroplast. AC813Z_OXIDATION, encoded by Pren_g02054 or Pren_g01346.
- acoa813Z [chloroplast] <=> acoa813Z [cytosol]. ACOA813Z_TrC, no gene assigned.
- acoa813Z + Glycerol 3-phosphate => 1octa(3Z)g3p + CoA in the cytosol. 1OCTA(3Z)G3P_ACYLTRANSFERASE, encoded by Pren_g00594 or Pren_g01663.
- 1octa(3Z)g3p + acoa1023Z6Z => 12dgr813Z1023Z6Zg3p + CoA in the cytosol. 12DGR813Z1023Z6ZG3P_ACYLTRANSFERASE, encoded by Pren_g00594 or Pren_g01663.
- 12dgr813Z1023Z6Zg3p + H2O => 12dgr813Z1023Z6Z + Phosphate in the cytosol. 12DGR813Z1023Z6ZG3P_PHOSPHATIDATEPHOSPHATASE, encoded by Pren_g08380.
- 12dgr813Z1023Z6Z + cdpchol => CMP + H+ + pchol813Z1023Z6Z in the cytosol. PCHOL813Z1023Z6Z_SYN, encoded by Pren_g00804 or Pren_g01880.
- 2 H2O + pchol813Z1023Z6Z => ac1023Z6Z + ac813Z + D-glyceraldehyde 3-phosphate in the cytosol. PCHOL813Z1023Z6Z_ACYLHYDROLASE, encoded by Pren_g05409 or Pren_g11327.
- ac813Z [cytosol] <=> ac813Z [chloroplast]. AC813Z_TrH, no gene assigned.
- 2 Reduced ferredoxin + 2 H+ + O2 + octanoate (n-C8:0) => ac816Z + 2 Oxidized ferredoxin + 2 H2O in the chloroplast. DESATAC816Z[h], encoded by Pren_g03010 or Pren_g06808.
- ATP + CoA + octanoate (n-C8:0) => AMP + Octanoyl-CoA (n-C8:0CoA) + Diphosphate in the chloroplast. FACOAL80h, encoded by Pren_g05058.
- 1octadecetri(9Z12Z15Z)g3p + Octanoyl-CoA (n-C8:0CoA) => 12dgr1839Z12Z15Z80g3p + CoA in the chloroplast. 12DGR1839Z12Z15Z80G3P_ACYLTRANSFERASE1, encoded by Pren_g04974 or Pren_g07894.
- 12dgr1839Z12Z15Z80g3p + H2O => 12dgr1839Z12Z15Z80 + Phosphate in the chloroplast. 12DGR1839Z12Z15Z80_PHOSPHATIDATEPHOSPHATASE1, encoded by Pren_g08380.
- 1hexacosag3p + Octanoyl-CoA (n-C8:0CoA) => 12dgr26080g3p + CoA in the chloroplast. 12DGR26080G3P_ACYLTRANSFERASE1, encoded by Pren_g04974 or Pren_g07894.
- 12dgr26080g3p + H2O => 12dgr26080 + Phosphate in the chloroplast. 12DGR26080_PHOSPHATIDATEPHOSPHATASE1, encoded by Pren_g08380.
- 12dgr26080 + nonacoa => CoA + Triacylglycerol (26:0/8:0/9:0) in the chloroplast. TG2608090, encoded by Pren_g03772 or Pren_g12060.
- 1nonacosag3p + Octanoyl-CoA (n-C8:0CoA) => 12dgr29080g3p + CoA in the chloroplast. 12DGR29080G3P_ACYLTRANSFERASE1, encoded by Pren_g04974 or Pren_g07894.
- 12dgr29080g3p + H2O => 12dgr29080 + Phosphate in the chloroplast. 12DGR29080_PHOSPHATIDATEPHOSPHATASE1, encoded by Pren_g08380.
- 1butag3p + Octanoyl-CoA (n-C8:0CoA) => 12dgr4080g3p + CoA in the chloroplast. 12DGR4080G3P_ACYLTRANSFERASE1, encoded by Pren_g04974 or Pren_g07894.
- 12dgr4080g3p + H2O => 12dgr4080 + Phosphate in the chloroplast. 12DGR4080_PHOSPHATIDATEPHOSPHATASE1, encoded by Pren_g08380.
- Glycerol 3-phosphate + Octanoyl-CoA (n-C8:0CoA) => 1octag3p + CoA in the chloroplast. 1OCTAG3P_ACYLTRANSFERASE1, encoded by Pren_g04974 or Pren_g07894.
- 1octag3p + Decanoyl-CoA (n-C10:0CoA) => 12dgr80100g3p + CoA in the chloroplast. 12DGR80100G3P_ACYLTRANSFERASE1, encoded by Pren_g04974 or Pren_g07894.
- 12dgr80100g3p + H2O => 12dgr80100 + Phosphate in the chloroplast. 12DGR80100_PHOSPHATIDATEPHOSPHATASE1, encoded by Pren_g08380.
- Octanoyl-CoA (n-C8:0CoA) [chloroplast] <=> Octanoyl-CoA (n-C8:0CoA) [cytosol]. ACOA80_TrC, no gene assigned.
- 1heptdecag3p + Octanoyl-CoA (n-C8:0CoA) => 12dgr17080g3p + CoA in the cytosol. 12DGR17080G3P_ACYLTRANSFERASE, encoded by Pren_g00594 or Pren_g01663.
- 12dgr17080g3p + H2O => 12dgr17080 + Phosphate in the cytosol. 12DGR17080G3P_PHOSPHATIDATEPHOSPHATASE, encoded by Pren_g08380.
- 12dgr17080 + cdpchol => CMP + H+ + pchol17080 in the cytosol. PCHOL17080_SYN, encoded by Pren_g00804 or Pren_g01880.
- 2 H2O + pchol17080 => D-glyceraldehyde 3-phosphate + hpdca + octanoate (n-C8:0) in the cytosol. PCHOL17080_ACYLHYDROLASE, encoded by Pren_g05409 or Pren_g11327.
- hpdca [cytosol] <=> hpdca [chloroplast]. AC170_TrH, no gene assigned.
- 2 Reduced ferredoxin + 2 H+ + hpdca + O2 => ac1716Z + 2 Oxidized ferredoxin + 2 H2O in the chloroplast. DESATAC1716Z[h], encoded by Pren_g03010 or Pren_g06808.
- ac1716Z + ATP + CoA => acoa1716Z + AMP + Diphosphate in the chloroplast. AC1716Z_OXIDATION, encoded by Pren_g02054 or Pren_g01346.
- acoa1716Z [chloroplast] <=> acoa1716Z [cytosol]. ACOA1716Z_TrC, no gene assigned.
- 2 Reduced ferredoxin + 2 H+ + hpdca + O2 => ac1719Z + 2 Oxidized ferredoxin + 2 H2O in the chloroplast. DESATAC1719Z[h], encoded by Pren_g03010 or Pren_g06808.
- ATP + CoA + hpdca => AMP + hpdcacoa + Diphosphate in the chloroplast. FACOAL170h, encoded by Pren_g05058.
- Glycerol 3-phosphate + hpdcacoa => 1heptdecag3p + CoA in the chloroplast. 1HEPTDECAG3P_ACYLTRANSFERASE1, encoded by Pren_g04974 or Pren_g07894.
- hpdcacoa [chloroplast] <=> hpdcacoa [cytosol]. hpdcacoa_TRANSFERASE1, no gene assigned.
- Glycerol 3-phosphate + hpdcacoa => 1heptdecag3p + CoA in the cytosol. 1HEPTDECAG3P_ACYLTRANSFERASE, encoded by Pren_g00594 or Pren_g01663.
- hpdcacoa + NADH + O2 => acoa1719Z + 2 H2O + NAD+ in the cytosol. DESAT1719Zc, encoded by Pren_g04655 or Pren_g11096 or Pren_g07576.
- 1heptdece(9Z)g3p + acoa1719Z => 12dgr1719Z1719Zg3p + CoA in the cytosol. 12DGR1719Z1719ZG3P_ACYLTRANSFERASE, encoded by Pren_g00594 or Pren_g01663.
- 12dgr1719Z1719Zg3p + H2O => 12dgr1719Z1719Z + Phosphate in the cytosol. 12DGR1719Z1719ZG3P_PHOSPHATIDATEPHOSPHATASE, encoded by Pren_g08380.
- 12dgr1719Z1719Z [cytosol] <=> 12dgr1719Z1719Z [chloroplast]. 12DGR1719Z1719Z_TRH, no gene assigned.
- 12dgr1719Z1719Z + cdpchol => CMP + H+ + pchol1719Z1719Z in the cytosol. PCHOL1719Z1719Z_SYN, encoded by Pren_g00804 or Pren_g01880.
- 2 H2O + pchol1719Z1719Z => 2 ac1719Z + D-glyceraldehyde 3-phosphate in the cytosol. PCHOL1719Z1719Z_ACYLHYDROLASE, encoded by Pren_g05409 or Pren_g11327.
- acoa1719Z + Glycerol 3-phosphate => 1heptdece(9Z)g3p + CoA in the cytosol. 1HEPTDECE(9Z)G3P_ACYLTRANSFERASE, encoded by Pren_g00594 or Pren_g01663.
- 1heptdece(9Z)g3p + acoa1819Z => 12dgr1719Z1819Zg3p + CoA in the cytosol. 12DGR1719Z1819ZG3P_ACYLTRANSFERASE, encoded by Pren_g00594 or Pren_g01663.
- 12dgr1719Z1819Zg3p + H2O => 12dgr1719Z1819Z + Phosphate in the cytosol. 12DGR1719Z1819ZG3P_PHOSPHATIDATEPHOSPHATASE, encoded by Pren_g08380.
- 12dgr1719Z1819Z + cdpchol => CMP + H+ + pchol1719Z1819Z in the cytosol. PCHOL1719Z1819Z_SYN, encoded by Pren_g00804 or Pren_g01880.
- 2 H2O + pchol1719Z1819Z => ac1719Z + ac1819Z + D-glyceraldehyde 3-phosphate in the cytosol. PCHOL1719Z1819Z_ACYLHYDROLASE, encoded by Pren_g05409 or Pren_g11327.
- 1heptdece(9Z)g3p + linoleic coenzyme A => 12dgr1719Z1829Z12Zg3p + CoA in the cytosol. 12DGR1719Z1829Z12ZG3P_ACYLTRANSFERASE, encoded by Pren_g00594 or Pren_g01663.
- 12dgr1719Z1829Z12Zg3p + H2O => 12dgr1719Z1829Z12Z + Phosphate in the cytosol. 12DGR1719Z1829Z12ZG3P_PHOSPHATIDATEPHOSPHATASE, encoded by Pren_g08380.
- 12dgr1719Z1829Z12Z [cytosol] <=> 12dgr1719Z1829Z12Z [chloroplast]. 12DGR1719Z1829Z12Z_TRH, no gene assigned.
- 12dgr1719Z1829Z12Z + cdpchol => CMP + H+ + pchol1719Z1829Z12Z in the cytosol. PCHOL1719Z1829Z12Z_SYN, encoded by Pren_g00804 or Pren_g01880.
- 2 H2O + pchol1719Z1829Z12Z => ac1719Z + ac1829Z12Z + D-glyceraldehyde 3-phosphate in the cytosol. PCHOL1719Z1829Z12Z_ACYLHYDROLASE, encoded by Pren_g05409 or Pren_g11327.
- hpdcacoa + NADH + O2 => acoa1716Z + 2 H2O + NAD+ in the chloroplast. DESAT1716Z, encoded by Pren_g04655 or Pren_g11096 or Pren_g07576.
- hpdcacoa + NADH + O2 => acoa1719Z + 2 H2O + NAD+ in the chloroplast. DESAT1719Z, encoded by Pren_g04655 or Pren_g11096 or Pren_g07576.
- 2 Reduced ferredoxin + 2 H+ + hpdca + O2 => ac1716Z + 2 Oxidized ferredoxin + 2 H2O in the cytosol. DESATAC1716Z[c], encoded by Pren_g05528 or Pren_g11208.
- 2 Reduced ferredoxin + 2 H+ + hpdca + O2 => ac1719Z + 2 Oxidized ferredoxin + 2 H2O in the cytosol. DESATAC1719Z[c], encoded by Pren_g05528 or Pren_g11208.
- ATP + CoA + hpdca => AMP + hpdcacoa + Diphosphate in the cytosol. FACOAL170c, encoded by Pren_g05058.
- 2 Reduced ferredoxin + 2 H+ + O2 + octanoate (n-C8:0) => ac813Z + 2 Oxidized ferredoxin + 2 H2O in the cytosol. DESATAC813Z[c], encoded by Pren_g03010 or Pren_g06808.
- 2 Reduced ferredoxin + 2 H+ + O2 + octanoate (n-C8:0) => ac819Z + 2 Oxidized ferredoxin + 2 H2O in the cytosol. DESATAC819Z[c], encoded by Pren_g05528 or Pren_g11208.
- ATP + CoA + octanoate (n-C8:0) => AMP + Octanoyl-CoA (n-C8:0CoA) + Diphosphate in the cytosol. FACOAL80c, encoded by Pren_g05058.
- NADH + O2 + Octanoyl-CoA (n-C8:0CoA) => acoa819Z + 2 H2O + NAD+ in the cytosol. DESAT819Zc, encoded by Pren_g04655 or Pren_g11096 or Pren_g07576.
- NADP+ + Octanoyl-CoA (n-C8:0CoA) => NADPH + trans-Oct-2-enoyl-CoA in the cytosol. trans-2-enoyl-CoA reductase (NADPH) (C8:0), encoded by Pren_g07379 or Pren_g03662.
- ATP + CoA + hexc => AMP + hexccoa + Diphosphate in the chloroplast. FACOAL260h, encoded by Pren_g05058.
- Glycerol 3-phosphate + hexccoa => 1hexacosag3p + CoA in the chloroplast. 1HEXACOSAG3P_ACYLTRANSFERASE1, encoded by Pren_g04974 or Pren_g07894.
- hexccoa [chloroplast] <=> hexccoa [cytosol]. ACOA260_TrC, no gene assigned.
- hexccoa [chloroplast] <=> hexccoa [endoplasmic reticulum]. ACOA260_TrR, no gene assigned.
- hexccoa + Sphinganine => CoA + dhcrm180260 in the endoplasmic reticulum. DHCER180_260, encoded by Pren_g03182 or Pren_g06639.
- dhcrm180260 + 2 H+ + NADPH + O2 => crm180260 + 2 H2O + NADP+ in the endoplasmic reticulum. CER180_260_SYN, encoded by Pren_g11156 or Pren_g08681.
- hexccoa [chloroplast] <=> hexccoa(O) [endoplasmic reticulum]. hexccoa(O)_TR, no gene assigned.
- hexccoa(O) + Sphinganine => CoA + dhcrm180260(O) in the endoplasmic reticulum. DHCER180_260O, encoded by Pren_g03182 or Pren_g06639.
- dhcrm180260(O) + 2 H+ + NADPH + O2 => crm180260(O) + 2 H2O + NADP+ in the endoplasmic reticulum. CER180_260O_SYN, encoded by Pren_g11156 or Pren_g08681.
- 4 H+ + hexacosaACP + Malonyl-[acyl-carrier protein] => acyl carrier protein + CO2 + H2O + octacosaACP in the chloroplast. FACOAL280_ACP, encoded by Pren_g02033 or Pren_g01367.
- H2O + octacosaACP => acyl carrier protein + octaac in the chloroplast. FA280ACPHi, encoded by Pren_g03354 or Pren_g06473.
- 4 H+ + Malonyl-[acyl-carrier protein] + octacosaACP => acyl carrier protein + CO2 + H2O + triacontaACP in the chloroplast. FACOAL300_ACP, encoded by Pren_g02033 or Pren_g01367.
- H2O + triacontaACP => acyl carrier protein + triacontanac in the chloroplast. FA300ACPHi, encoded by Pren_g03354 or Pren_g06473.
- 2 Reduced ferredoxin + 2 H+ + O2 + triacontanac => ac30112Z + 2 Oxidized ferredoxin + 2 H2O in the chloroplast. DESATAC30112Z[h], encoded by Pren_g05528 or Pren_g11208.
- ac30112Z + ATP + CoA => acoa30112Z + AMP + Diphosphate in the chloroplast. AC30112Z_OXIDATION, encoded by Pren_g02054 or Pren_g01346.
- acoa30112Z [chloroplast] <=> acoa30112Z [cytosol]. ACOA30112Z_TrC, no gene assigned.
- 2 Reduced ferredoxin + 2 H+ + O2 + triacontanac => ac3019Z + 2 Oxidized ferredoxin + 2 H2O in the chloroplast. DESATAC3019Z[h], encoded by Pren_g05528 or Pren_g11208.
- ac3019Z + ATP + CoA => acoa3019Z + AMP + Diphosphate in the chloroplast. AC3019Z_OXIDATION, encoded by Pren_g02054 or Pren_g01346.
- acoa3019Z + Glycerol 3-phosphate => 1triaconta(9Z)g3p + CoA in the chloroplast. 1TRIACONTA(9Z)G3P_ACYLTRANSFERASE1, encoded by Pren_g04974 or Pren_g07894.
- ATP + CoA + triacontanac => AMP + Diphosphate + tricontcoa in the chloroplast. FACOAL300h, encoded by Pren_g05058.
- Glycerol 3-phosphate + tricontcoa => 1triacontag3p + CoA in the chloroplast. 1TRIACONTAG3P_ACYLTRANSFERASE1, encoded by Pren_g04974 or Pren_g07894.
- tricontcoa [chloroplast] <=> tricontcoa [cytosol]. ACOA300_TrC, no gene assigned.
- NADH + O2 + tricontcoa => acoa3019Z + 2 H2O + NAD+ in the chloroplast. DESAT3019Z, encoded by Pren_g04655 or Pren_g11096 or Pren_g07576.
- 4 H+ + Malonyl-[acyl-carrier protein] + triacontaACP => acyl carrier protein + CO2 + dotriacontaACP + H2O in the chloroplast. FACOAL320_ACP, encoded by Pren_g02033 or Pren_g01367.
- dotriacontaACP + H2O => acyl carrier protein + dotriacontaac in the chloroplast. FA320ACPHi, encoded by Pren_g03354 or Pren_g06473.
- dotriacontaac [cytosol] <=> dotriacontaac [chloroplast]. AC320_TrH, no gene assigned.
- dotriacontaac + 2 Reduced ferredoxin + 2 H+ + O2 => ac3219Z + 2 Oxidized ferredoxin + 2 H2O in the chloroplast. DESATAC3219Z[h], encoded by Pren_g05528 or Pren_g11208.
- ac3219Z + ATP + CoA => acoa3219Z + AMP + Diphosphate in the chloroplast. AC3219Z_OXIDATION, encoded by Pren_g02054 or Pren_g01346.
- acoa3219Z [chloroplast] <=> acoa3219Z [cytosol]. ACOA3219Z_TrC, no gene assigned.
- ATP + CoA + dotriacontaac => AMP + dotricontcoa + Diphosphate in the chloroplast. FACOAL320h, encoded by Pren_g05058.
- dotricontcoa [chloroplast] <=> dotricontcoa [cytosol]. ACOA320_TrC, no gene assigned.
- arachACP + 4 H+ + Malonyl-[acyl-carrier protein] => acyl carrier protein + CO2 + docosaACP(2OH) + H2O in the chloroplast. FACOAL220(2OH)_ACP, encoded by Pren_g02033 or Pren_g01367.
- docosaACP(2OH) + H2O => acyl carrier protein + docosac(2OH) in the chloroplast. FA220(2OH)ACPHi, encoded by Pren_g03354 or Pren_g06473.
- ATP + CoA + docosac(2OH) => AMP + docoscoa(2OH) + Diphosphate in the chloroplast. FACOAL220(2OH)h, encoded by Pren_g05058.
- docoscoa(2OH) [chloroplast] <=> docoscoa(2OH) [cytosol]. docoscoa(2OH)_TRANSFERASE1, no gene assigned.
- docosaACP(2OH) + 4 H+ + Malonyl-[acyl-carrier protein] => acyl carrier protein + CO2 + H2O + ttcosaACP(2OH) in the chloroplast. FACOAL240(2OH)_ACP, encoded by Pren_g02033 or Pren_g01367.
- H2O + ttcosaACP(2OH) => acyl carrier protein + lgnc(2OH) in the chloroplast. FA240(2OH)ACPHi, encoded by Pren_g03354 or Pren_g06473.
- ATP + CoA + lgnc(2OH) => AMP + Diphosphate + ttccoa(2OH) in the chloroplast. FACOAL240(2OH)h, encoded by Pren_g05058.
- ttccoa(2OH) [chloroplast] <=> ttccoa(2OH) [cytosol]. ttccoa(2OH)_TRANSFERASE1, no gene assigned.
- 4 H+ + Malonyl-[acyl-carrier protein] + Myristoyl-ACP (n-C14:0ACP) => acyl carrier protein + CO2 + H2O + Palmitoyl-ACP (n-C16:0ACP) in the chloroplast. FACOAL160_ACP, encoded by Pren_g02033 or Pren_g01367.
- H2O + Palmitoyl-ACP (n-C16:0ACP) => acyl carrier protein + Hexadecanoate (n-C16:0) in the chloroplast. fatty-acyl-ACP hydrolase (n-C16:0) (EC 3.1.2.14), encoded by Pren_g03354.
- 4 H+ + Malonyl-[acyl-carrier protein] + Palmitoyl-ACP (n-C16:0ACP) => acyl carrier protein + CO2 + H2O + Octadecanoyl-ACP (n-C18:0ACP) in the chloroplast. FACOAL180_ACP, encoded by Pren_g02033 or Pren_g01367.
- NADPH + trans-Hexadec-2-enoyl-[acyl-carrier protein] <=> NADP+ + Palmitoyl-ACP (n-C16:0ACP) in the chloroplast. enoyl-[acyl-carrier-protein] reductase (NADPH) (n-C16:0) (EC 1.3.1.10), encoded by Pren_g08376 or Pren_g07072.
- NADPH + trans-Tetradec-2-enoyl-[acyl-carrier protein] <=> Myristoyl-ACP (n-C14:0ACP) + NADP+ in the chloroplast. enoyl-[acyl-carrier-protein] reductase (NADPH) (n-C14:0) (EC 2.3.1.86), encoded by Pren_g08376 or Pren_g07072.
- Dodecanoyl-ACP (n-C12:0ACP) + H2O => acyl carrier protein + Dodecanoate (n-C12:0) in the chloroplast. fatty-acyl-ACP hydrolase (n-C12:0) (EC 3.1.2.21), encoded by Pren_g03354.
- Dodecanoyl-ACP (n-C12:0ACP) + 4 H+ + Malonyl-[acyl-carrier protein] => acyl carrier protein + CO2 + H2O + Myristoyl-ACP (n-C14:0ACP) in the chloroplast. FACOAL140_ACP, encoded by Pren_g02033 or Pren_g01367.
- NADPH + trans-Dodec-2-enoyl-[acyl-carrier protein] <=> Dodecanoyl-ACP (n-C12:0ACP) + NADP+ in the chloroplast. enoyl-[acyl-carrier-protein] reductase (NADPH) (n-C12:0) (EC 2.3.1.86), encoded by Pren_g08376 or Pren_g07072.
- Decanoyl-ACP (n-C10:0ACP) + H2O => acyl carrier protein + Decanoate (n-C10:0) in the chloroplast. fatty-acyl-ACP hydrolase (n-C10:0) (EC 3.1.2.21), encoded by Pren_g03354.
- Decanoate (n-C10:0) + 2 Reduced ferredoxin + 2 H+ + O2 => ac1016Z + 2 Oxidized ferredoxin + 2 H2O in the chloroplast. DESATAC1016Z[h], encoded by Pren_g03010 or Pren_g06808.
- Decanoate (n-C10:0) + 2 Reduced ferredoxin + 2 H+ + O2 => ac1019Z + 2 Oxidized ferredoxin + 2 H2O in the chloroplast. DESATAC1019Z[h], encoded by Pren_g03010 or Pren_g06808.
- ATP + CoA + Decanoate (n-C10:0) => AMP + Decanoyl-CoA (n-C10:0CoA) + Diphosphate in the chloroplast. FACOAL100h, encoded by Pren_g05058.
- 1butag3p + Decanoyl-CoA (n-C10:0CoA) => 12dgr40100g3p + CoA in the chloroplast. 12DGR40100G3P_ACYLTRANSFERASE1, encoded by Pren_g04974 or Pren_g07894.
- 12dgr40100g3p + H2O => 12dgr40100 + Phosphate in the chloroplast. 12DGR40100_PHOSPHATIDATEPHOSPHATASE1, encoded by Pren_g08380.
- Decanoyl-CoA (n-C10:0CoA) + Glycerol 3-phosphate => 1decag3p + CoA in the chloroplast. 1DECAG3P_ACYLTRANSFERASE1, encoded by Pren_g04974 or Pren_g07894.
- Decanoyl-CoA (n-C10:0CoA) [chloroplast] <=> Decanoyl-CoA (n-C10:0CoA) [cytosol]. ACOA100_TrC, no gene assigned.
- Decanoyl-CoA (n-C10:0CoA) + NADH + O2 => acoa1016Z + 2 H2O + NAD+ in the cytosol. DESAT1016Zc, encoded by Pren_g04655 or Pren_g11096 or Pren_g07576.
- acoa1016Z + NADH + O2 => acoa1023Z6Z + 2 H2O + NAD+ in the cytosol. DESAT1023Z6Zc, encoded by Pren_g04655 or Pren_g11096 or Pren_g07576.
- 1heneicosa(9Z)g3p + acoa1023Z6Z => 12dgr2119Z1023Z6Zg3p + CoA in the cytosol. 12DGR2119Z1023Z6ZG3P_ACYLTRANSFERASE, encoded by Pren_g00594 or Pren_g01663.
- 12dgr2119Z1023Z6Zg3p + H2O => 12dgr2119Z1023Z6Z + Phosphate in the cytosol. 12DGR2119Z1023Z6ZG3P_PHOSPHATIDATEPHOSPHATASE, encoded by Pren_g08380.
- 12dgr2119Z1023Z6Z + cdpchol => CMP + H+ + pchol2119Z1023Z6Z in the cytosol. PCHOL2119Z1023Z6Z_SYN, encoded by Pren_g00804 or Pren_g01880.
- 2 H2O + pchol2119Z1023Z6Z => ac1023Z6Z + ac2119Z + D-glyceraldehyde 3-phosphate in the cytosol. PCHOL2119Z1023Z6Z_ACYLHYDROLASE, encoded by Pren_g05409 or Pren_g11327.
- Decanoyl-CoA (n-C10:0CoA) + NADP+ => trans-Dec-2-enoyl-CoA + NADPH in the cytosol. trans-2-enoyl-CoA reductase (NADPH) (C10:0), encoded by Pren_g07379 or Pren_g03662.